Sphingoglycolipid metabolism in Saccharomyces cerevisiae S288C (part 1 of 2)
Subsystem of Model Exported from COBRA Toolbox (hongzhonglu/yeast_GEM_multi_omics_analysis), a genome-scale metabolic model of Saccharomyces cerevisiae S288C. It holds 160 reactions and 3 genes.

reaction | equation | compartment | EC | gene rule | PMID
r_3348: inositolphosphotransferase (PI (1-16:0, 2-16:1) MIPC-A (C24)) | mannosylinositol phosphorylceramide A (C24) + 1-phosphatidyl-1D-myo-inositol (1-16:0, 2-16:1) => inositol phosphomannosylinositol phosphoceramide A (C24) + diglyceride (1-16:0, 2-16:1) | cytoplasm | - | IPT1 [YDR072C] | -
r_3349: inositolphosphotransferase (PI (1-16:1, 2-16:1) MIPC-A (C24)) | mannosylinositol phosphorylceramide A (C24) + 1-phosphatidyl-1D-myo-inositol (1-16:1, 2-16:1) => inositol phosphomannosylinositol phosphoceramide A (C24) + diglyceride (1-16:1, 2-16:1) | cytoplasm | - | IPT1 [YDR072C] | -
r_3350: inositolphosphotransferase (PI (1-18:0, 2-16:1) MIPC-A (C24)) | mannosylinositol phosphorylceramide A (C24) + 1-phosphatidyl-1D-myo-inositol (1-18:0, 2-16:1) => inositol phosphomannosylinositol phosphoceramide A (C24) + diglyceride (1-18:0, 2-16:1) | cytoplasm | - | IPT1 [YDR072C] | -
r_3351: inositolphosphotransferase (PI (1-18:1, 2-16:1) MIPC-A (C24)) | mannosylinositol phosphorylceramide A (C24) + 1-phosphatidyl-1D-myo-inositol (1-18:1, 2-16:1) => inositol phosphomannosylinositol phosphoceramide A (C24) + diglyceride (1-18:1, 2-16:1) | cytoplasm | - | IPT1 [YDR072C] | -
r_3352: inositolphosphotransferase (PI (1-16:0, 2-18:1) MIPC-A (C24)) | mannosylinositol phosphorylceramide A (C24) + 1-phosphatidyl-1D-myo-inositol (1-16:0, 2-18:1) => inositol phosphomannosylinositol phosphoceramide A (C24) + diglyceride (1-16:0, 2-18:1) | cytoplasm | - | IPT1 [YDR072C] | -
r_3353: inositolphosphotransferase (PI (1-16:1, 2-18:1) MIPC-A (C24)) | mannosylinositol phosphorylceramide A (C24) + 1-phosphatidyl-1D-myo-inositol (1-16:1, 2-18:1) => inositol phosphomannosylinositol phosphoceramide A (C24) + diglyceride (1-16:1, 2-18:1) | cytoplasm | - | IPT1 [YDR072C] | -
r_3354: inositolphosphotransferase (PI (1-18:0, 2-18:1) MIPC-A (C24)) | mannosylinositol phosphorylceramide A (C24) + 1-phosphatidyl-1D-myo-inositol (1-18:0, 2-18:1) => inositol phosphomannosylinositol phosphoceramide A (C24) + diglyceride (1-18:0, 2-18:1) | cytoplasm | - | IPT1 [YDR072C] | -
r_3355: inositolphosphotransferase (PI (1-18:1, 2-18:1) MIPC-A (C24)) | mannosylinositol phosphorylceramide A (C24) + 1-phosphatidyl-1D-myo-inositol (1-18:1, 2-18:1) => inositol phosphomannosylinositol phosphoceramide A (C24) + diglyceride (1-18:1, 2-18:1) | cytoplasm | - | IPT1 [YDR072C] | -
r_3356: inositolphosphotransferase (PI (1-16:0, 2-16:1) MIPC-A (C26)) | mannosylinositol phosphorylceramide A (C26) + 1-phosphatidyl-1D-myo-inositol (1-16:0, 2-16:1) => inositol phosphomannosylinositol phosphoceramide A (C26) + diglyceride (1-16:0, 2-16:1) | cytoplasm | - | IPT1 [YDR072C] | -
r_3357: inositolphosphotransferase (PI (1-16:1, 2-16:1) MIPC-A (C26)) | mannosylinositol phosphorylceramide A (C26) + 1-phosphatidyl-1D-myo-inositol (1-16:1, 2-16:1) => inositol phosphomannosylinositol phosphoceramide A (C26) + diglyceride (1-16:1, 2-16:1) | cytoplasm | - | IPT1 [YDR072C] | -
r_3358: inositolphosphotransferase (PI (1-18:0, 2-16:1) MIPC-A (C26)) | mannosylinositol phosphorylceramide A (C26) + 1-phosphatidyl-1D-myo-inositol (1-18:0, 2-16:1) => inositol phosphomannosylinositol phosphoceramide A (C26) + diglyceride (1-18:0, 2-16:1) | cytoplasm | - | IPT1 [YDR072C] | -
r_3359: inositolphosphotransferase (PI (1-18:1, 2-16:1) MIPC-A (C26)) | mannosylinositol phosphorylceramide A (C26) + 1-phosphatidyl-1D-myo-inositol (1-18:1, 2-16:1) => inositol phosphomannosylinositol phosphoceramide A (C26) + diglyceride (1-18:1, 2-16:1) | cytoplasm | - | IPT1 [YDR072C] | -
r_3360: inositolphosphotransferase (PI (1-16:0, 2-18:1) MIPC-A (C26)) | mannosylinositol phosphorylceramide A (C26) + 1-phosphatidyl-1D-myo-inositol (1-16:0, 2-18:1) => inositol phosphomannosylinositol phosphoceramide A (C26) + diglyceride (1-16:0, 2-18:1) | cytoplasm | - | IPT1 [YDR072C] | -
r_3361: inositolphosphotransferase (PI (1-16:1, 2-18:1) MIPC-A (C26)) | mannosylinositol phosphorylceramide A (C26) + 1-phosphatidyl-1D-myo-inositol (1-16:1, 2-18:1) => inositol phosphomannosylinositol phosphoceramide A (C26) + diglyceride (1-16:1, 2-18:1) | cytoplasm | - | IPT1 [YDR072C] | -
r_3362: inositolphosphotransferase (PI (1-18:0, 2-18:1) MIPC-A (C26)) | mannosylinositol phosphorylceramide A (C26) + 1-phosphatidyl-1D-myo-inositol (1-18:0, 2-18:1) => inositol phosphomannosylinositol phosphoceramide A (C26) + diglyceride (1-18:0, 2-18:1) | cytoplasm | - | IPT1 [YDR072C] | -
r_3363: inositolphosphotransferase (PI (1-18:1, 2-18:1) MIPC-A (C26)) | mannosylinositol phosphorylceramide A (C26) + 1-phosphatidyl-1D-myo-inositol (1-18:1, 2-18:1) => inositol phosphomannosylinositol phosphoceramide A (C26) + diglyceride (1-18:1, 2-18:1) | cytoplasm | - | IPT1 [YDR072C] | -
r_3364: inositolphosphotransferase (PI (1-16:0, 2-16:1) MIPC-B' (C24)) | mannosylinositol phosphorylceramide B' (C24) + 1-phosphatidyl-1D-myo-inositol (1-16:0, 2-16:1) => inositol phosphomannosylinositol phosphoceramide B' (C24) + diglyceride (1-16:0, 2-16:1) | cytoplasm | - | IPT1 [YDR072C] | -
r_3365: inositolphosphotransferase (PI (1-16:1, 2-16:1) MIPC-B' (C24)) | mannosylinositol phosphorylceramide B' (C24) + 1-phosphatidyl-1D-myo-inositol (1-16:1, 2-16:1) => inositol phosphomannosylinositol phosphoceramide B' (C24) + diglyceride (1-16:1, 2-16:1) | cytoplasm | - | IPT1 [YDR072C] | -
r_3366: inositolphosphotransferase (PI (1-18:0, 2-16:1) MIPC-B' (C24)) | mannosylinositol phosphorylceramide B' (C24) + 1-phosphatidyl-1D-myo-inositol (1-18:0, 2-16:1) => inositol phosphomannosylinositol phosphoceramide B' (C24) + diglyceride (1-18:0, 2-16:1) | cytoplasm | - | IPT1 [YDR072C] | -
r_3367: inositolphosphotransferase (PI (1-18:1, 2-16:1) MIPC-B' (C24)) | mannosylinositol phosphorylceramide B' (C24) + 1-phosphatidyl-1D-myo-inositol (1-18:1, 2-16:1) => inositol phosphomannosylinositol phosphoceramide B' (C24) + diglyceride (1-18:1, 2-16:1) | cytoplasm | - | IPT1 [YDR072C] | -
r_3368: inositolphosphotransferase (PI (1-16:0, 2-18:1) MIPC-B' (C24)) | mannosylinositol phosphorylceramide B' (C24) + 1-phosphatidyl-1D-myo-inositol (1-16:0, 2-18:1) => inositol phosphomannosylinositol phosphoceramide B' (C24) + diglyceride (1-16:0, 2-18:1) | cytoplasm | - | IPT1 [YDR072C] | -
r_3369: inositolphosphotransferase (PI (1-16:1, 2-18:1) MIPC-B' (C24)) | mannosylinositol phosphorylceramide B' (C24) + 1-phosphatidyl-1D-myo-inositol (1-16:1, 2-18:1) => inositol phosphomannosylinositol phosphoceramide B' (C24) + diglyceride (1-16:1, 2-18:1) | cytoplasm | - | IPT1 [YDR072C] | -
r_3370: inositolphosphotransferase (PI (1-18:0, 2-18:1) MIPC-B' (C24)) | mannosylinositol phosphorylceramide B' (C24) + 1-phosphatidyl-1D-myo-inositol (1-18:0, 2-18:1) => inositol phosphomannosylinositol phosphoceramide B' (C24) + diglyceride (1-18:0, 2-18:1) | cytoplasm | - | IPT1 [YDR072C] | -
r_3371: inositolphosphotransferase (PI (1-18:1, 2-18:1) MIPC-B' (C24)) | mannosylinositol phosphorylceramide B' (C24) + 1-phosphatidyl-1D-myo-inositol (1-18:1, 2-18:1) => inositol phosphomannosylinositol phosphoceramide B' (C24) + diglyceride (1-18:1, 2-18:1) | cytoplasm | - | IPT1 [YDR072C] | -
r_3372: inositolphosphotransferase (PI (1-16:0, 2-16:1) MIPC-B' (C26)) | mannosylinositol phosphorylceramide B' (C26) + 1-phosphatidyl-1D-myo-inositol (1-16:0, 2-16:1) => inositol phosphomannosylinositol phosphoceramide B' (C26) + diglyceride (1-16:0, 2-16:1) | cytoplasm | - | IPT1 [YDR072C] | -
r_3373: inositolphosphotransferase (PI (1-16:1, 2-16:1) MIPC-B' (C26)) | mannosylinositol phosphorylceramide B' (C26) + 1-phosphatidyl-1D-myo-inositol (1-16:1, 2-16:1) => inositol phosphomannosylinositol phosphoceramide B' (C26) + diglyceride (1-16:1, 2-16:1) | cytoplasm | - | IPT1 [YDR072C] | -
r_3374: inositolphosphotransferase (PI (1-18:0, 2-16:1) MIPC-B' (C26)) | mannosylinositol phosphorylceramide B' (C26) + 1-phosphatidyl-1D-myo-inositol (1-18:0, 2-16:1) => inositol phosphomannosylinositol phosphoceramide B' (C26) + diglyceride (1-18:0, 2-16:1) | cytoplasm | - | IPT1 [YDR072C] | -
r_3375: inositolphosphotransferase (PI (1-18:1, 2-16:1) MIPC-B' (C26)) | mannosylinositol phosphorylceramide B' (C26) + 1-phosphatidyl-1D-myo-inositol (1-18:1, 2-16:1) => inositol phosphomannosylinositol phosphoceramide B' (C26) + diglyceride (1-18:1, 2-16:1) | cytoplasm | - | IPT1 [YDR072C] | -
r_3376: inositolphosphotransferase (PI (1-16:0, 2-18:1) MIPC-B' (C26)) | mannosylinositol phosphorylceramide B' (C26) + 1-phosphatidyl-1D-myo-inositol (1-16:0, 2-18:1) => inositol phosphomannosylinositol phosphoceramide B' (C26) + diglyceride (1-16:0, 2-18:1) | cytoplasm | - | IPT1 [YDR072C] | -
r_3377: inositolphosphotransferase (PI (1-16:1, 2-18:1) MIPC-B' (C26)) | mannosylinositol phosphorylceramide B' (C26) + 1-phosphatidyl-1D-myo-inositol (1-16:1, 2-18:1) => inositol phosphomannosylinositol phosphoceramide B' (C26) + diglyceride (1-16:1, 2-18:1) | cytoplasm | - | IPT1 [YDR072C] | -
r_3378: inositolphosphotransferase (PI (1-18:0, 2-18:1) MIPC-B' (C26)) | mannosylinositol phosphorylceramide B' (C26) + 1-phosphatidyl-1D-myo-inositol (1-18:0, 2-18:1) => inositol phosphomannosylinositol phosphoceramide B' (C26) + diglyceride (1-18:0, 2-18:1) | cytoplasm | - | IPT1 [YDR072C] | -
r_3379: inositolphosphotransferase (PI (1-18:1, 2-18:1) MIPC-B' (C26)) | mannosylinositol phosphorylceramide B' (C26) + 1-phosphatidyl-1D-myo-inositol (1-18:1, 2-18:1) => inositol phosphomannosylinositol phosphoceramide B' (C26) + diglyceride (1-18:1, 2-18:1) | cytoplasm | - | IPT1 [YDR072C] | -
r_3380: inositolphosphotransferase (PI (1-16:0, 2-16:1) MIPC-B (C24)) | mannosylinositol phosphorylceramide B (C24) + 1-phosphatidyl-1D-myo-inositol (1-16:0, 2-16:1) => inositol phosphomannosylinositol phosphoceramide B (C24) + diglyceride (1-16:0, 2-16:1) | cytoplasm | - | IPT1 [YDR072C] | -
r_3381: inositolphosphotransferase (PI (1-16:1, 2-16:1) MIPC-B (C24)) | mannosylinositol phosphorylceramide B (C24) + 1-phosphatidyl-1D-myo-inositol (1-16:1, 2-16:1) => inositol phosphomannosylinositol phosphoceramide B (C24) + diglyceride (1-16:1, 2-16:1) | cytoplasm | - | IPT1 [YDR072C] | -
r_3382: inositolphosphotransferase (PI (1-18:0, 2-16:1) MIPC-B (C24)) | mannosylinositol phosphorylceramide B (C24) + 1-phosphatidyl-1D-myo-inositol (1-18:0, 2-16:1) => inositol phosphomannosylinositol phosphoceramide B (C24) + diglyceride (1-18:0, 2-16:1) | cytoplasm | - | IPT1 [YDR072C] | -
r_3383: inositolphosphotransferase (PI (1-18:1, 2-16:1) MIPC-B (C24)) | mannosylinositol phosphorylceramide B (C24) + 1-phosphatidyl-1D-myo-inositol (1-18:1, 2-16:1) => inositol phosphomannosylinositol phosphoceramide B (C24) + diglyceride (1-18:1, 2-16:1) | cytoplasm | - | IPT1 [YDR072C] | -
r_3384: inositolphosphotransferase (PI (1-16:0, 2-18:1) MIPC-B (C24)) | mannosylinositol phosphorylceramide B (C24) + 1-phosphatidyl-1D-myo-inositol (1-16:0, 2-18:1) => inositol phosphomannosylinositol phosphoceramide B (C24) + diglyceride (1-16:0, 2-18:1) | cytoplasm | - | IPT1 [YDR072C] | -
r_3385: inositolphosphotransferase (PI (1-16:1, 2-18:1) MIPC-B (C24)) | mannosylinositol phosphorylceramide B (C24) + 1-phosphatidyl-1D-myo-inositol (1-16:1, 2-18:1) => inositol phosphomannosylinositol phosphoceramide B (C24) + diglyceride (1-16:1, 2-18:1) | cytoplasm | - | IPT1 [YDR072C] | -
r_3386: inositolphosphotransferase (PI (1-18:0, 2-18:1) MIPC-B (C24)) | mannosylinositol phosphorylceramide B (C24) + 1-phosphatidyl-1D-myo-inositol (1-18:0, 2-18:1) => inositol phosphomannosylinositol phosphoceramide B (C24) + diglyceride (1-18:0, 2-18:1) | cytoplasm | - | IPT1 [YDR072C] | -
r_3387: inositolphosphotransferase (PI (1-18:1, 2-18:1) MIPC-B (C24)) | mannosylinositol phosphorylceramide B (C24) + 1-phosphatidyl-1D-myo-inositol (1-18:1, 2-18:1) => inositol phosphomannosylinositol phosphoceramide B (C24) + diglyceride (1-18:1, 2-18:1) | cytoplasm | - | IPT1 [YDR072C] | -
r_3388: inositolphosphotransferase (PI (1-16:0, 2-16:1) MIPC-B (C26)) | mannosylinositol phosphorylceramide B (C26) + 1-phosphatidyl-1D-myo-inositol (1-16:0, 2-16:1) => inositol phosphomannosylinositol phosphoceramide B (C26) + diglyceride (1-16:0, 2-16:1) | cytoplasm | - | IPT1 [YDR072C] | -
r_3389: inositolphosphotransferase (PI (1-16:1, 2-16:1) MIPC-B (C26)) | mannosylinositol phosphorylceramide B (C26) + 1-phosphatidyl-1D-myo-inositol (1-16:1, 2-16:1) => inositol phosphomannosylinositol phosphoceramide B (C26) + diglyceride (1-16:1, 2-16:1) | cytoplasm | - | IPT1 [YDR072C] | -
r_3390: inositolphosphotransferase (PI (1-18:0, 2-16:1) MIPC-B (C26)) | mannosylinositol phosphorylceramide B (C26) + 1-phosphatidyl-1D-myo-inositol (1-18:0, 2-16:1) => inositol phosphomannosylinositol phosphoceramide B (C26) + diglyceride (1-18:0, 2-16:1) | cytoplasm | - | IPT1 [YDR072C] | -
r_3391: inositolphosphotransferase (PI (1-18:1, 2-16:1) MIPC-B (C26)) | mannosylinositol phosphorylceramide B (C26) + 1-phosphatidyl-1D-myo-inositol (1-18:1, 2-16:1) => inositol phosphomannosylinositol phosphoceramide B (C26) + diglyceride (1-18:1, 2-16:1) | cytoplasm | - | IPT1 [YDR072C] | -
r_3392: inositolphosphotransferase (PI (1-16:0, 2-18:1) MIPC-B (C26)) | mannosylinositol phosphorylceramide B (C26) + 1-phosphatidyl-1D-myo-inositol (1-16:0, 2-18:1) => inositol phosphomannosylinositol phosphoceramide B (C26) + diglyceride (1-16:0, 2-18:1) | cytoplasm | - | IPT1 [YDR072C] | -
r_3393: inositolphosphotransferase (PI (1-16:1, 2-18:1) MIPC-B (C26)) | mannosylinositol phosphorylceramide B (C26) + 1-phosphatidyl-1D-myo-inositol (1-16:1, 2-18:1) => inositol phosphomannosylinositol phosphoceramide B (C26) + diglyceride (1-16:1, 2-18:1) | cytoplasm | - | IPT1 [YDR072C] | -
r_3394: inositolphosphotransferase (PI (1-18:0, 2-18:1) MIPC-B (C26)) | mannosylinositol phosphorylceramide B (C26) + 1-phosphatidyl-1D-myo-inositol (1-18:0, 2-18:1) => inositol phosphomannosylinositol phosphoceramide B (C26) + diglyceride (1-18:0, 2-18:1) | cytoplasm | - | IPT1 [YDR072C] | -
r_3395: inositolphosphotransferase (PI (1-18:1, 2-18:1) MIPC-B (C26)) | mannosylinositol phosphorylceramide B (C26) + 1-phosphatidyl-1D-myo-inositol (1-18:1, 2-18:1) => inositol phosphomannosylinositol phosphoceramide B (C26) + diglyceride (1-18:1, 2-18:1) | cytoplasm | - | IPT1 [YDR072C] | -
r_3396: inositolphosphotransferase (PI (1-16:0, 2-16:1) MIPC-C (C24)) | mannosylinositol phosphorylceramide C (C24) + 1-phosphatidyl-1D-myo-inositol (1-16:0, 2-16:1) => inositol phosphomannosylinositol phosphoceramide C (C24) + diglyceride (1-16:0, 2-16:1) | cytoplasm | - | IPT1 [YDR072C] | -
r_3397: inositolphosphotransferase (PI (1-16:1, 2-16:1) MIPC-C (C24)) | mannosylinositol phosphorylceramide C (C24) + 1-phosphatidyl-1D-myo-inositol (1-16:1, 2-16:1) => inositol phosphomannosylinositol phosphoceramide C (C24) + diglyceride (1-16:1, 2-16:1) | cytoplasm | - | IPT1 [YDR072C] | -
r_3398: inositolphosphotransferase (PI (1-18:0, 2-16:1) MIPC-C (C24)) | mannosylinositol phosphorylceramide C (C24) + 1-phosphatidyl-1D-myo-inositol (1-18:0, 2-16:1) => inositol phosphomannosylinositol phosphoceramide C (C24) + diglyceride (1-18:0, 2-16:1) | cytoplasm | - | IPT1 [YDR072C] | -
r_3399: inositolphosphotransferase (PI (1-18:1, 2-16:1) MIPC-C (C24)) | mannosylinositol phosphorylceramide C (C24) + 1-phosphatidyl-1D-myo-inositol (1-18:1, 2-16:1) => inositol phosphomannosylinositol phosphoceramide C (C24) + diglyceride (1-18:1, 2-16:1) | cytoplasm | - | IPT1 [YDR072C] | -
r_3400: inositolphosphotransferase (PI (1-16:0, 2-18:1) MIPC-C (C24)) | mannosylinositol phosphorylceramide C (C24) + 1-phosphatidyl-1D-myo-inositol (1-16:0, 2-18:1) => inositol phosphomannosylinositol phosphoceramide C (C24) + diglyceride (1-16:0, 2-18:1) | cytoplasm | - | IPT1 [YDR072C] | -
r_3401: inositolphosphotransferase (PI (1-16:1, 2-18:1) MIPC-C (C24)) | mannosylinositol phosphorylceramide C (C24) + 1-phosphatidyl-1D-myo-inositol (1-16:1, 2-18:1) => inositol phosphomannosylinositol phosphoceramide C (C24) + diglyceride (1-16:1, 2-18:1) | cytoplasm | - | IPT1 [YDR072C] | -
r_3402: inositolphosphotransferase (PI (1-18:0, 2-18:1) MIPC-C (C24)) | mannosylinositol phosphorylceramide C (C24) + 1-phosphatidyl-1D-myo-inositol (1-18:0, 2-18:1) => inositol phosphomannosylinositol phosphoceramide C (C24) + diglyceride (1-18:0, 2-18:1) | cytoplasm | - | IPT1 [YDR072C] | -
r_3403: inositolphosphotransferase (PI (1-18:1, 2-18:1) MIPC-C (C24)) | mannosylinositol phosphorylceramide C (C24) + 1-phosphatidyl-1D-myo-inositol (1-18:1, 2-18:1) => inositol phosphomannosylinositol phosphoceramide C (C24) + diglyceride (1-18:1, 2-18:1) | cytoplasm | - | IPT1 [YDR072C] | -
r_3404: inositolphosphotransferase (PI (1-16:0, 2-16:1) MIPC-C (C26)) | mannosylinositol phosphorylceramide C (C26) + 1-phosphatidyl-1D-myo-inositol (1-16:0, 2-16:1) => inositol phosphomannosylinositol phosphoceramide C (C26) + diglyceride (1-16:0, 2-16:1) | cytoplasm | - | IPT1 [YDR072C] | -
r_3405: inositolphosphotransferase (PI (1-16:1, 2-16:1) MIPC-C (C26)) | mannosylinositol phosphorylceramide C (C26) + 1-phosphatidyl-1D-myo-inositol (1-16:1, 2-16:1) => inositol phosphomannosylinositol phosphoceramide C (C26) + diglyceride (1-16:1, 2-16:1) | cytoplasm | - | IPT1 [YDR072C] | -
r_3406: inositolphosphotransferase (PI (1-18:0, 2-16:1) MIPC-C (C26)) | mannosylinositol phosphorylceramide C (C26) + 1-phosphatidyl-1D-myo-inositol (1-18:0, 2-16:1) => inositol phosphomannosylinositol phosphoceramide C (C26) + diglyceride (1-18:0, 2-16:1) | cytoplasm | - | IPT1 [YDR072C] | -
r_3407: inositolphosphotransferase (PI (1-18:1, 2-16:1) MIPC-C (C26)) | mannosylinositol phosphorylceramide C (C26) + 1-phosphatidyl-1D-myo-inositol (1-18:1, 2-16:1) => inositol phosphomannosylinositol phosphoceramide C (C26) + diglyceride (1-18:1, 2-16:1) | cytoplasm | - | IPT1 [YDR072C] | -
r_3408: inositolphosphotransferase (PI (1-16:0, 2-18:1) MIPC-C (C26)) | mannosylinositol phosphorylceramide C (C26) + 1-phosphatidyl-1D-myo-inositol (1-16:0, 2-18:1) => inositol phosphomannosylinositol phosphoceramide C (C26) + diglyceride (1-16:0, 2-18:1) | cytoplasm | - | IPT1 [YDR072C] | -
r_3409: inositolphosphotransferase (PI (1-16:1, 2-18:1) MIPC-C (C26)) | mannosylinositol phosphorylceramide C (C26) + 1-phosphatidyl-1D-myo-inositol (1-16:1, 2-18:1) => inositol phosphomannosylinositol phosphoceramide C (C26) + diglyceride (1-16:1, 2-18:1) | cytoplasm | - | IPT1 [YDR072C] | -
r_3410: inositolphosphotransferase (PI (1-18:0, 2-18:1) MIPC-C (C26)) | mannosylinositol phosphorylceramide C (C26) + 1-phosphatidyl-1D-myo-inositol (1-18:0, 2-18:1) => inositol phosphomannosylinositol phosphoceramide C (C26) + diglyceride (1-18:0, 2-18:1) | cytoplasm | - | IPT1 [YDR072C] | -
r_3411: inositolphosphotransferase (PI (1-18:1, 2-18:1) MIPC-C (C26)) | mannosylinositol phosphorylceramide C (C26) + 1-phosphatidyl-1D-myo-inositol (1-18:1, 2-18:1) => inositol phosphomannosylinositol phosphoceramide C (C26) + diglyceride (1-18:1, 2-18:1) | cytoplasm | - | IPT1 [YDR072C] | -
r_3412: inositolphosphotransferase (PI (1-16:0, 2-16:1) MIPC-D (C24)) | mannosylinositol phosphorylceramide D (C24) + 1-phosphatidyl-1D-myo-inositol (1-16:0, 2-16:1) => inositol phosphomannosylinositol phosphoceramide D (C24) + diglyceride (1-16:0, 2-16:1) | cytoplasm | - | IPT1 [YDR072C] | -
r_3413: inositolphosphotransferase (PI (1-16:1, 2-16:1) MIPC-D (C24)) | mannosylinositol phosphorylceramide D (C24) + 1-phosphatidyl-1D-myo-inositol (1-16:1, 2-16:1) => inositol phosphomannosylinositol phosphoceramide D (C24) + diglyceride (1-16:1, 2-16:1) | cytoplasm | - | IPT1 [YDR072C] | -
r_3414: inositolphosphotransferase (PI (1-18:0, 2-16:1) MIPC-D (C24)) | mannosylinositol phosphorylceramide D (C24) + 1-phosphatidyl-1D-myo-inositol (1-18:0, 2-16:1) => inositol phosphomannosylinositol phosphoceramide D (C24) + diglyceride (1-18:0, 2-16:1) | cytoplasm | - | IPT1 [YDR072C] | -
r_3415: inositolphosphotransferase (PI (1-18:1, 2-16:1) MIPC-D (C24)) | mannosylinositol phosphorylceramide D (C24) + 1-phosphatidyl-1D-myo-inositol (1-18:1, 2-16:1) => inositol phosphomannosylinositol phosphoceramide D (C24) + diglyceride (1-18:1, 2-16:1) | cytoplasm | - | IPT1 [YDR072C] | -
r_3416: inositolphosphotransferase (PI (1-16:0, 2-18:1) MIPC-D (C24)) | mannosylinositol phosphorylceramide D (C24) + 1-phosphatidyl-1D-myo-inositol (1-16:0, 2-18:1) => inositol phosphomannosylinositol phosphoceramide D (C24) + diglyceride (1-16:0, 2-18:1) | cytoplasm | - | IPT1 [YDR072C] | -
r_3417: inositolphosphotransferase (PI (1-16:1, 2-18:1) MIPC-D (C24)) | mannosylinositol phosphorylceramide D (C24) + 1-phosphatidyl-1D-myo-inositol (1-16:1, 2-18:1) => inositol phosphomannosylinositol phosphoceramide D (C24) + diglyceride (1-16:1, 2-18:1) | cytoplasm | - | IPT1 [YDR072C] | -
r_3418: inositolphosphotransferase (PI (1-18:0, 2-18:1) MIPC-D (C24)) | mannosylinositol phosphorylceramide D (C24) + 1-phosphatidyl-1D-myo-inositol (1-18:0, 2-18:1) => inositol phosphomannosylinositol phosphoceramide D (C24) + diglyceride (1-18:0, 2-18:1) | cytoplasm | - | IPT1 [YDR072C] | -
r_3419: inositolphosphotransferase (PI (1-18:1, 2-18:1) MIPC-D (C24)) | mannosylinositol phosphorylceramide D (C24) + 1-phosphatidyl-1D-myo-inositol (1-18:1, 2-18:1) => inositol phosphomannosylinositol phosphoceramide D (C24) + diglyceride (1-18:1, 2-18:1) | cytoplasm | - | IPT1 [YDR072C] | -
r_3420: inositolphosphotransferase (PI (1-16:0, 2-16:1) MIPC-D (C26)) | mannosylinositol phosphorylceramide D (C26) + 1-phosphatidyl-1D-myo-inositol (1-16:0, 2-16:1) => inositol phosphomannosylinositol phosphoceramide D (C26) + diglyceride (1-16:0, 2-16:1) | cytoplasm | - | IPT1 [YDR072C] | -
r_3421: inositolphosphotransferase (PI (1-16:1, 2-16:1) MIPC-D (C26)) | mannosylinositol phosphorylceramide D (C26) + 1-phosphatidyl-1D-myo-inositol (1-16:1, 2-16:1) => inositol phosphomannosylinositol phosphoceramide D (C26) + diglyceride (1-16:1, 2-16:1) | cytoplasm | - | IPT1 [YDR072C] | -